One subsystem of AGORA 1.03 Parabacteroides johnsonii DSM 18315, a genome-scale metabolic model of Parabacteroides johnsonii DSM 18315: 11 reactions and 10 genes.

- D-Erythrose 4-phosphate + Water + Phosphoenolpyruvate -> 2-Dehydro-3-deoxy-D-arabino-heptonate 7-phosphate + hydrogenphosphate in the cytosol. 3-deoxy-D-arabino-heptulosonate 7-phosphate synthetase (EC 2.5.1.54), encoded by 537006.5.peg.969.
- 2-Dehydro-3-deoxy-D-arabino-heptonate 7-phosphate -> 3-Dehydroquinate + hydrogenphosphate in the cytosol. 3-dehydroquinate synthase (EC 4.2.3.4), encoded by 537006.5.peg.804.
- 3-Dehydroquinate -> 3-Dehydroshikimate + Water in the cytosol. 3-dehydroquinate dehydratase, irreversible (EC 4.2.1.10), encoded by 537006.5.peg.139.
- 3-Dehydroshikimate + proton + Nicotinamide adenine dinucleotide phosphate - reduced <-> Nicotinamide adenine dinucleotide phosphate + Shikimate in the cytosol. shikimate dehydrogenase (EC 1.1.1.25, 1.1.1.282), encoded by 537006.5.peg.1621.
- ATP + Shikimate -> ADP + proton + Shikimate 5-phosphate in the cytosol. shikimate kinase (EC 2.7.1.71), encoded by 537006.5.peg.642.
- Phosphoenolpyruvate + Shikimate 5-phosphate <-> 5-O-(1-Carboxyvinyl)-3-phosphoshikimate + hydrogenphosphate in the cytosol. 3-phosphoshikimate 1-carboxyvinyltransferase (EC 2.5.1.19), encoded by 537006.5.peg.323.
- 5-O-(1-Carboxyvinyl)-3-phosphoshikimate -> chorismate + hydrogenphosphate in the cytosol. chorismate synthase (EC 4.2.3.5), encoded by 537006.5.peg.2182.
- chorismate -> Prephenate in the cytosol. chorismate mutase (EC 5.4.99.5), encoded by 537006.5.peg.969.
- L-Arogenate + Oxaloacetate <-> L-aspartate(1-) + Prephenate in the cytosol. L-arogenate:2-oxoglutarate aminotransferase, encoded by 537006.5.peg.970.
- proton + Prephenate -> carbon dioxide + Water + keto-phenylpyruvate in the cytosol. prephenate dehydratase (EC 4.2.1.51, 4.2.1.91), encoded by 537006.5.peg.971.
- 2-Oxoglutarate + L-phenylalanine <-> L-glutamate(1-) + keto-phenylpyruvate in the cytosol. Phenylalanine Transaminase (EC 2.6.1.1, 2.6.1.5, 2.6.1.57), encoded by 537006.5.peg.1277.

Genes: 537006.5.peg.969, 537006.5.peg.2182, 537006.5.peg.804, 537006.5.peg.139, 537006.5.peg.970, 537006.5.peg.1277, 537006.5.peg.971, 537006.5.peg.323, 537006.5.peg.1621, 537006.5.peg.642

Subsystem: Phenylalanine metabolism